pyruvate fermentation to ethanol I in an organism or community that the file does not name
Subsystem of MAGs_co_12129 (ParkinsonLab/ChickenGIT_modeling), a genome-scale metabolic model of an organism or community that the file does not name. It holds 19 reactions and 3 genes.

1. Acetyl-CoA:formate C-acetyltransferase (rxn00157_c0), EC 2.3.1.54
   Pyruvate + CoA → Acetyl-CoA + Formate  (cytosol)
   Genes: MAGs_co_12129_fna14_34048_32042

2. Ethanol:NAD+ oxidoreductase (rxn00543_c0), EC 1.1.1.1
   NAD + Ethanol ⇌ H+ + NADH + Acetaldehyde  (cytosol)
   Genes: MAGs_co_12129_fna5_64781_65905

3. Glycerol:NAD+ oxidoreductase (rxn00763_c0), EC 1.1.1.1
   NAD + Glycerol ⇌ H+ + NADH + D-Glyceraldehyde  (cytosol)
   Genes: MAGs_co_12129_fna5_64781_65905

4. Retinol:NAD+ oxidoreductase (rxn01530_c0), EC 1.1.1.1
   NAD + Retinol ⇌ H+ + NADH + Retinal  (cytosol)
   Genes: MAGs_co_12129_fna5_64781_65905

5. Propane-1,3-diol:NAD+ 1-oxidoreductase (rxn01710_c0), EC 1.1.1.202
   H+ + NADH + Propanal ⇌ NAD + Optal  (cytosol)
   Genes: MAGs_co_12129_fna5_64868_65908

6. Phenylethylalcohol:NAD+ oxidoreductase (rxn01902_c0), EC 1.1.1.1
   NAD + 2-phenylethanol ⇌ H+ + NADH + alpha-Tolualdehyde  (cytosol)
   Genes: MAGs_co_12129_fna5_64781_65905

7. 4-Hydroxyphenylethanol:NAD+ oxidoreductase (rxn02996_c0), EC 1.1.1.1
   NAD + Tyrosol ⇌ H+ + NADH + 4-Hydroxyphenylacetaldehyde  (cytosol)
   Genes: MAGs_co_12129_fna5_64781_65905

8. rxn03282 (rxn03282_c0), EC 1.1.1.1
   NAD + 5beta-Cholestane-3alpha,7alpha,26-triol ⇌ H+ + NADH + 3alpha,7alpha-Dihydroxy-5beta-cholestan-26-al  (cytosol)
   Genes: MAGs_co_12129_fna5_64781_65905

9. 3,4-Dihydroxyphenylethyleneglycol:NAD+ oxidoreductase (rxn03333_c0), EC 1.1.1.1
   NAD + 3,4-Dihydroxyphenylethyleneglycol ⇌ H+ + NADH + 3,4-Dihydroxymandelaldehyde  (cytosol)
   Genes: MAGs_co_12129_fna5_64781_65905

10. 3-Methylbutanol:NAD(P) oxidoreductase (rxn03955_c0), EC 1.1.1.1
   NAD + Isoamyl alcohol ⇌ H+ + NADH + 3-Methylbutanal  (cytosol)
   Genes: MAGs_co_12129_fna5_64781_65905

11. 1-hydroxymethylnaphthalene:NAD+ oxidoreductase (rxn04726_c0), EC 1.1.1.1
   NAD + 1-Naphthalenemethanol ⇌ H+ + NADH + 1-Naphthaldehyde  (cytosol)
   Genes: MAGs_co_12129_fna5_64781_65905

12. (2-naphthyl)methanol:NAD+ oxidoreductase (rxn04736_c0), EC 1.1.1.1
   NAD + (2-Naphthyl)methanol ⇌ H+ + NADH + 2-Naphthaldehyde  (cytosol)
   Genes: MAGs_co_12129_fna5_64781_65905

13. propanoyl-CoA:formate C-propanoyltransferase (rxn04794_c0), EC 2.3.1.54
   CoA + 2-Oxobutyrate → Formate + Propionyl-CoA  (cytosol)
   Genes: MAGs_co_12129_fna14_34048_32042

14. Trichloroethanol:NAD+ oxidoreductase (rxn04908_c0), EC 1.1.1.1
   H+ + NADH + Chloral hydrate → H2O + NAD + Trichloroethanol  (cytosol)
   Genes: MAGs_co_12129_fna5_64781_65905

15. alcophosphamide:NAD+ oxidoreductase (rxn11809_c0), EC 1.1.1.1
   H+ + NADH + Aldophosphamide ⇌ NAD + Alcophosphamide  (cytosol)
   Genes: MAGs_co_12129_fna5_64781_65905

16. 2-phenyl-1,3-propanediol monocarbamate:NAD+ oxidoreductase (rxn11834_c0), EC 1.1.1.1
   NAD + 2-Phenyl-1,3-propanediol monocarbamate ⇌ H+ + NADH + 3-Carbamoyl-2-phenylpropionaldehyde  (cytosol)
   Genes: MAGs_co_12129_fna5_64781_65905

17. 4-hydroxy-5-phenyltetrahydro-1,3-oxazin-2-one:NAD+ oxidoreductase (rxn11838_c0), EC 1.1.1.1
   NAD + 4-Hydroxy-5-phenyltetrahydro-1,3-oxazin-2-one ⇌ H+ + NADH + 5-Phenyl-1,3-oxazinane-2,4-dione  (cytosol)
   Genes: MAGs_co_12129_fna5_64781_65905

18. trans-3-Chloro-2-propene-1-ol:NAD+ oxidoreductase (rxn14054_c0), EC 1.1.1.1
   NAD + trans-3-Chloro-2-propene-1-ol ⇌ H+ + NADH + 3-Chloroallyl aldehyde  (cytosol)
   Genes: MAGs_co_12129_fna5_64781_65905

19. cis-3-Chloro-2-propene-1-ol:NAD+ oxidoreductase (rxn14089_c0), EC 1.1.1.1
   NAD + cis-3-Chloro-2-propene-1-ol ⇌ H+ + NADH + cis-3-Chloroallyl aldehyde  (cytosol)
   Genes: MAGs_co_12129_fna5_64781_65905